A KEGG organism pathway
Organism: Francisella philomiragia O#319-029 (Prokaryotes > Bacteria > other Gammaproteobacteria > Francisella)
Genes are placed on KEGG's reference pathway by orthology. The organism may not use every step.

Reactions:
- Propanoyl-CoA <=> Propionyladenylate. Propionyladenylate + CoA <=> AMP + Propanoyl-CoA (R00926, EC 6.2.1.1). Catalysed by acetyl-CoA synthetase: acs (BF30_139).
- Propionyladenylate <=> Propanoate. ATP + Propanoate <=> Diphosphate + Propionyladenylate (R01354, EC 6.2.1.1). Catalysed by acetyl-CoA synthetase: acs.
- Propanoyl phosphate <=> Propanoyl-CoA. Propanoyl-CoA + Orthophosphate <=> Propanoyl phosphate + CoA (R00921, EC 2.3.1.8). Catalysed by phosphate acetyltransferase: pta (BF30_907).
- Enzyme N6-(dihydrolipoyl)lysine => Enzyme N6-(lipoyl)lysine. Enzyme N6-(dihydrolipoyl)lysine + NAD+ <=> Enzyme N6-(lipoyl)lysine + NADH + H+ (R07618, EC 1.8.1.4). Catalysed by dihydrolipoyl dehydrogenase: lpdA (BF30_1432).
- Propanoate <=> Propanoyl phosphate. ATP + Propanoate <=> ADP + Propanoyl phosphate (R01353, EC 2.7.2.1). Catalysed by acetate kinase: ackA (BF30_908).
- Acetyl-CoA => Malonyl-CoA. ATP + Acetyl-CoA + HCO3- <=> ADP + Orthophosphate + Malonyl-CoA (R00742, EC 6.4.1.2). Catalysed by acetyl-CoA carboxylase, biotin carboxylase subunit: accC (BF30_448); acetyl-CoA carboxylase carboxyl transferase subunit alpha: accA (BF30_1376); acetyl-CoA carboxylase carboxyl transferase subunit beta: accD (BF30_747); acetyl-CoA carboxylase biotin carboxyl carrier protein: accB (BF30_449).
- Succinate <=> Succinyl-CoA. ATP + Succinate + CoA <=> ADP + Orthophosphate + Succinyl-CoA (R00405, EC 6.2.1.5). Catalysed by succinyl-CoA synthetase alpha subunit: sucD (BF30_422); succinyl-CoA synthetase beta subunit: sucC (BF30_421).

This pathway is Propanoate metabolism - Francisella philomiragia O#319-029.
KEGG pathway fpi00640
Class: Metabolism > Carbohydrate metabolism
